1-acyl-sn-glycerol-3-phosphate acyltransferase alpha (gene AGPAT1, UniProt Q99943, HMDBP01581, locus 6p21.3); also called 1-AGP acyltransferase 1, 1-AGPAT 1, 1-acylglycerol-3-phosphate O-acyltransferase 1, LPAAT-alpha, Lysophosphatidic acid acyltransferase alpha, Protein G15 (part 14 of 96)

Organism: Homo sapiens

Pathways:
De Novo Triacylglycerol Biosynthesis TG(10:0/i-20:0/19:0) (SMP32301); De Novo Triacylglycerol Biosynthesis TG(10:0/i-20:0/20:0) (SMP32302); De Novo Triacylglycerol Biosynthesis TG(10:0/i-20:0/21:0) (SMP32303); De Novo Triacylglycerol Biosynthesis TG(10:0/i-20:0/22:0) (SMP32304); De Novo Triacylglycerol Biosynthesis TG(10:0/i-20:0/8:0) (SMP32305); De Novo Triacylglycerol Biosynthesis TG(10:0/i-20:0/a-13:0) (SMP32306); De Novo Triacylglycerol Biosynthesis TG(10:0/i-20:0/a-15:0) (SMP32307); De Novo Triacylglycerol Biosynthesis TG(10:0/i-20:0/a-17:0) (SMP32308); De Novo Triacylglycerol Biosynthesis TG(10:0/i-20:0/a-21:0) (SMP32309); De Novo Triacylglycerol Biosynthesis TG(10:0/i-20:0/a-25:0) (SMP32310); De Novo Triacylglycerol Biosynthesis TG(10:0/i-20:0/i-12:0) (SMP32311); De Novo Triacylglycerol Biosynthesis TG(10:0/i-20:0/i-13:0) (SMP32312); De Novo Triacylglycerol Biosynthesis TG(10:0/i-20:0/i-14:0) (SMP32313); De Novo Triacylglycerol Biosynthesis TG(10:0/i-20:0/i-15:0) (SMP32314); De Novo Triacylglycerol Biosynthesis TG(10:0/i-20:0/i-16:0) (SMP32315); De Novo Triacylglycerol Biosynthesis TG(10:0/i-20:0/i-17:0) (SMP32316); De Novo Triacylglycerol Biosynthesis TG(10:0/i-20:0/i-18:0) (SMP32317); De Novo Triacylglycerol Biosynthesis TG(10:0/i-20:0/i-19:0) (SMP32318); De Novo Triacylglycerol Biosynthesis TG(10:0/i-20:0/i-20:0) (SMP32319); De Novo Triacylglycerol Biosynthesis TG(10:0/i-20:0/i-21:0) (SMP32320); De Novo Triacylglycerol Biosynthesis TG(10:0/i-20:0/i-22:0) (SMP32321); De Novo Triacylglycerol Biosynthesis TG(10:0/i-20:0/i-24:0) (SMP32322); De Novo Triacylglycerol Biosynthesis TG(10:0/i-21:0/12:0) (SMP32323); De Novo Triacylglycerol Biosynthesis TG(10:0/i-21:0/13:0) (SMP32324); De Novo Triacylglycerol Biosynthesis TG(10:0/i-21:0/14:0) (SMP32325); De Novo Triacylglycerol Biosynthesis TG(10:0/i-21:0/15:0) (SMP32326); De Novo Triacylglycerol Biosynthesis TG(10:0/i-21:0/16:0) (SMP32327); De Novo Triacylglycerol Biosynthesis TG(10:0/i-21:0/17:0) (SMP32328); De Novo Triacylglycerol Biosynthesis TG(10:0/i-21:0/18:0) (SMP32329); De Novo Triacylglycerol Biosynthesis TG(10:0/i-21:0/19:0) (SMP32330); De Novo Triacylglycerol Biosynthesis TG(10:0/i-21:0/20:0) (SMP32331); De Novo Triacylglycerol Biosynthesis TG(10:0/i-21:0/21:0) (SMP32332); De Novo Triacylglycerol Biosynthesis TG(10:0/i-21:0/22:0) (SMP32333); De Novo Triacylglycerol Biosynthesis TG(10:0/i-21:0/8:0) (SMP32334); De Novo Triacylglycerol Biosynthesis TG(10:0/i-21:0/a-13:0) (SMP32335); De Novo Triacylglycerol Biosynthesis TG(10:0/i-21:0/a-15:0) (SMP32336); De Novo Triacylglycerol Biosynthesis TG(10:0/i-21:0/a-17:0) (SMP32337); De Novo Triacylglycerol Biosynthesis TG(10:0/i-21:0/a-21:0) (SMP32338); De Novo Triacylglycerol Biosynthesis TG(10:0/i-21:0/a-25:0) (SMP32339); De Novo Triacylglycerol Biosynthesis TG(10:0/i-21:0/i-12:0) (SMP32340); De Novo Triacylglycerol Biosynthesis TG(10:0/i-21:0/i-13:0) (SMP32341); De Novo Triacylglycerol Biosynthesis TG(10:0/i-21:0/i-14:0) (SMP32342); De Novo Triacylglycerol Biosynthesis TG(10:0/i-21:0/i-15:0) (SMP32343); De Novo Triacylglycerol Biosynthesis TG(10:0/i-21:0/i-16:0) (SMP32344); De Novo Triacylglycerol Biosynthesis TG(10:0/i-21:0/i-17:0) (SMP32345); De Novo Triacylglycerol Biosynthesis TG(10:0/i-21:0/i-18:0) (SMP32346); De Novo Triacylglycerol Biosynthesis TG(10:0/i-21:0/i-19:0) (SMP32347); De Novo Triacylglycerol Biosynthesis TG(10:0/i-21:0/i-20:0) (SMP32348); De Novo Triacylglycerol Biosynthesis TG(10:0/i-21:0/i-21:0) (SMP32349); De Novo Triacylglycerol Biosynthesis TG(10:0/i-21:0/i-22:0) (SMP32350); De Novo Triacylglycerol Biosynthesis TG(10:0/i-21:0/i-24:0) (SMP32351); De Novo Triacylglycerol Biosynthesis TG(10:0/i-22:0/12:0) (SMP32352); De Novo Triacylglycerol Biosynthesis TG(10:0/i-22:0/13:0) (SMP32353); De Novo Triacylglycerol Biosynthesis TG(10:0/i-22:0/14:0) (SMP32354); De Novo Triacylglycerol Biosynthesis TG(10:0/i-22:0/15:0) (SMP32355); De Novo Triacylglycerol Biosynthesis TG(10:0/i-22:0/16:0) (SMP32356); De Novo Triacylglycerol Biosynthesis TG(10:0/i-22:0/17:0) (SMP32357); De Novo Triacylglycerol Biosynthesis TG(10:0/i-22:0/18:0) (SMP32358); De Novo Triacylglycerol Biosynthesis TG(10:0/i-22:0/19:0) (SMP32359); De Novo Triacylglycerol Biosynthesis TG(10:0/i-22:0/20:0) (SMP32360); De Novo Triacylglycerol Biosynthesis TG(10:0/i-22:0/21:0) (SMP32361); De Novo Triacylglycerol Biosynthesis TG(10:0/i-22:0/22:0) (SMP32362); De Novo Triacylglycerol Biosynthesis TG(10:0/i-22:0/8:0) (SMP32363); De Novo Triacylglycerol Biosynthesis TG(10:0/i-22:0/a-13:0) (SMP32364); De Novo Triacylglycerol Biosynthesis TG(10:0/i-22:0/a-15:0) (SMP32365); De Novo Triacylglycerol Biosynthesis TG(10:0/i-22:0/a-17:0) (SMP32366); De Novo Triacylglycerol Biosynthesis TG(10:0/i-22:0/a-21:0) (SMP32367); De Novo Triacylglycerol Biosynthesis TG(10:0/i-22:0/a-25:0) (SMP32368); De Novo Triacylglycerol Biosynthesis TG(10:0/i-22:0/i-12:0) (SMP32369); De Novo Triacylglycerol Biosynthesis TG(10:0/i-22:0/i-13:0) (SMP32370); De Novo Triacylglycerol Biosynthesis TG(10:0/i-22:0/i-14:0) (SMP32371); De Novo Triacylglycerol Biosynthesis TG(10:0/i-22:0/i-15:0) (SMP32372); De Novo Triacylglycerol Biosynthesis TG(10:0/i-22:0/i-16:0) (SMP32373); De Novo Triacylglycerol Biosynthesis TG(10:0/i-22:0/i-17:0) (SMP32374); De Novo Triacylglycerol Biosynthesis TG(10:0/i-22:0/i-18:0) (SMP32375); De Novo Triacylglycerol Biosynthesis TG(10:0/i-22:0/i-19:0) (SMP32376); De Novo Triacylglycerol Biosynthesis TG(10:0/i-22:0/i-20:0) (SMP32377); De Novo Triacylglycerol Biosynthesis TG(10:0/i-22:0/i-21:0) (SMP32378); De Novo Triacylglycerol Biosynthesis TG(10:0/i-22:0/i-22:0) (SMP32379); De Novo Triacylglycerol Biosynthesis TG(10:0/i-22:0/i-24:0) (SMP32380); De Novo Triacylglycerol Biosynthesis TG(10:0/i-24:0/12:0) (SMP32381); De Novo Triacylglycerol Biosynthesis TG(10:0/i-24:0/13:0) (SMP32382); De Novo Triacylglycerol Biosynthesis TG(10:0/i-24:0/14:0) (SMP32383); De Novo Triacylglycerol Biosynthesis TG(10:0/i-24:0/15:0) (SMP32384); De Novo Triacylglycerol Biosynthesis TG(10:0/i-24:0/16:0) (SMP32385); De Novo Triacylglycerol Biosynthesis TG(10:0/i-24:0/17:0) (SMP32386); De Novo Triacylglycerol Biosynthesis TG(10:0/i-24:0/18:0) (SMP32387); De Novo Triacylglycerol Biosynthesis TG(10:0/i-24:0/19:0) (SMP32388); De Novo Triacylglycerol Biosynthesis TG(10:0/i-24:0/20:0) (SMP32389); De Novo Triacylglycerol Biosynthesis TG(10:0/i-24:0/21:0) (SMP32390); De Novo Triacylglycerol Biosynthesis TG(10:0/i-24:0/22:0) (SMP32391); De Novo Triacylglycerol Biosynthesis TG(10:0/i-24:0/8:0) (SMP32392); De Novo Triacylglycerol Biosynthesis TG(10:0/i-24:0/a-13:0) (SMP32393); De Novo Triacylglycerol Biosynthesis TG(10:0/i-24:0/a-15:0) (SMP32394); De Novo Triacylglycerol Biosynthesis TG(10:0/i-24:0/a-17:0) (SMP32395); De Novo Triacylglycerol Biosynthesis TG(10:0/i-24:0/a-21:0) (SMP32396); De Novo Triacylglycerol Biosynthesis TG(10:0/i-24:0/a-25:0) (SMP32397); De Novo Triacylglycerol Biosynthesis TG(10:0/i-24:0/i-12:0) (SMP32398); De Novo Triacylglycerol Biosynthesis TG(10:0/i-24:0/i-13:0) (SMP32399); De Novo Triacylglycerol Biosynthesis TG(10:0/i-24:0/i-14:0) (SMP32400); De Novo Triacylglycerol Biosynthesis TG(10:0/i-24:0/i-15:0) (SMP32401); De Novo Triacylglycerol Biosynthesis TG(10:0/i-24:0/i-16:0) (SMP32402); De Novo Triacylglycerol Biosynthesis TG(10:0/i-24:0/i-17:0) (SMP32403); De Novo Triacylglycerol Biosynthesis TG(10:0/i-24:0/i-18:0) (SMP32404); De Novo Triacylglycerol Biosynthesis TG(10:0/i-24:0/i-19:0) (SMP32405); De Novo Triacylglycerol Biosynthesis TG(10:0/i-24:0/i-20:0) (SMP32406); De Novo Triacylglycerol Biosynthesis TG(10:0/i-24:0/i-21:0) (SMP32407); De Novo Triacylglycerol Biosynthesis TG(10:0/i-24:0/i-22:0) (SMP32408); De Novo Triacylglycerol Biosynthesis TG(10:0/i-24:0/i-24:0) (SMP32409); De Novo Triacylglycerol Biosynthesis TG(12:0/12:0/12:0) (SMP16177); De Novo Triacylglycerol Biosynthesis TG(14:0/14:0/14:0) (SMP16192); De Novo Triacylglycerol Biosynthesis TG(14:0/14:0/14:1(9Z)) (SMP16199); De Novo Triacylglycerol Biosynthesis TG(14:0/14:0/15:0) (SMP16193); De Novo Triacylglycerol Biosynthesis TG(14:0/14:0/16:0) (SMP16194); De Novo Triacylglycerol Biosynthesis TG(14:0/14:0/16:1(9Z)) (SMP16200); De Novo Triacylglycerol Biosynthesis TG(14:0/14:0/18:0) (SMP16195); De Novo Triacylglycerol Biosynthesis TG(14:0/14:0/18:1(11Z)) (SMP16201); De Novo Triacylglycerol Biosynthesis TG(14:0/14:0/18:1(9Z)) (SMP16202); De Novo Triacylglycerol Biosynthesis TG(14:0/14:0/18:2(9Z,12Z)) (SMP16207); De Novo Triacylglycerol Biosynthesis TG(14:0/14:0/18:3(6Z,9Z,12Z)) (SMP16208); De Novo Triacylglycerol Biosynthesis TG(14:0/14:0/18:3(9Z,12Z,15Z)) (SMP16214); De Novo Triacylglycerol Biosynthesis TG(14:0/14:0/18:4(6Z,9Z,12Z,15Z)) (SMP16216); De Novo Triacylglycerol Biosynthesis TG(14:0/14:0/20:0) (SMP16196); De Novo Triacylglycerol Biosynthesis TG(14:0/14:0/20:1(11Z)) (SMP16203); De Novo Triacylglycerol Biosynthesis TG(14:0/14:0/20:3(5Z,8Z,11Z)) (SMP16204); De Novo Triacylglycerol Biosynthesis TG(14:0/14:0/20:3(8Z,11Z,14Z)) (SMP32410); De Novo Triacylglycerol Biosynthesis TG(14:0/14:0/20:4(5Z,8Z,11Z,14Z)) (SMP16209); De Novo Triacylglycerol Biosynthesis TG(14:0/14:0/20:4(8Z,11Z,14Z,17Z)) (SMP16217); De Novo Triacylglycerol Biosynthesis TG(14:0/14:0/20:5(5Z,8Z,11Z,14Z,17Z)) (SMP16218); De Novo Triacylglycerol Biosynthesis TG(14:0/14:0/22:0) (SMP16197); De Novo Triacylglycerol Biosynthesis TG(14:0/14:0/22:1(13Z)) (SMP16205); De Novo Triacylglycerol Biosynthesis TG(14:0/14:0/22:2(13Z,16Z)) (SMP16211); De Novo Triacylglycerol Biosynthesis TG(14:0/14:0/22:4(7Z,10Z,13Z,16Z)) (SMP16212); De Novo Triacylglycerol Biosynthesis TG(14:0/14:0/22:5(4Z,7Z,10Z,13Z,16Z)) (SMP16213); De Novo Triacylglycerol Biosynthesis TG(14:0/14:0/22:5(7Z,10Z,13Z,16Z,19Z)) (SMP16219); De Novo Triacylglycerol Biosynthesis TG(14:0/14:0/22:6(4Z,7Z,10Z,13Z,16Z,19Z)) (SMP16220); De Novo Triacylglycerol Biosynthesis TG(14:0/14:0/24:0) (SMP16198); De Novo Triacylglycerol Biosynthesis TG(14:0/14:0/24:1(15Z)) (SMP16206); De Novo Triacylglycerol Biosynthesis TG(14:0/14:1(9Z)/14:0) (SMP16383); De Novo Triacylglycerol Biosynthesis TG(14:0/14:1(9Z)/14:1(9Z)) (SMP16390); De Novo Triacylglycerol Biosynthesis TG(14:0/14:1(9Z)/15:0) (SMP16384); De Novo Triacylglycerol Biosynthesis TG(14:0/14:1(9Z)/16:0) (SMP16385); De Novo Triacylglycerol Biosynthesis TG(14:0/14:1(9Z)/16:1(9Z)) (SMP16391); De Novo Triacylglycerol Biosynthesis TG(14:0/14:1(9Z)/18:0) (SMP16386); De Novo Triacylglycerol Biosynthesis TG(14:0/14:1(9Z)/18:1(11Z)) (SMP16392); De Novo Triacylglycerol Biosynthesis TG(14:0/14:1(9Z)/18:1(9Z)) (SMP16393); De Novo Triacylglycerol Biosynthesis TG(14:0/14:1(9Z)/18:2(9Z,12Z)) (SMP16398); De Novo Triacylglycerol Biosynthesis TG(14:0/14:1(9Z)/18:3(6Z,9Z,12Z)) (SMP16399); De Novo Triacylglycerol Biosynthesis TG(14:0/14:1(9Z)/18:3(9Z,12Z,15Z)) (SMP16404); De Novo Triacylglycerol Biosynthesis TG(14:0/14:1(9Z)/18:4(6Z,9Z,12Z,15Z)) (SMP16405); De Novo Triacylglycerol Biosynthesis TG(14:0/14:1(9Z)/20:0) (SMP16387); De Novo Triacylglycerol Biosynthesis TG(14:0/14:1(9Z)/20:1(11Z)) (SMP16394); De Novo Triacylglycerol Biosynthesis TG(14:0/14:1(9Z)/20:2(11Z,14Z)) (SMP32411); De Novo Triacylglycerol Biosynthesis TG(14:0/14:1(9Z)/20:3(5Z,8Z,11Z)) (SMP16395); De Novo Triacylglycerol Biosynthesis TG(14:0/14:1(9Z)/20:3(8Z,11Z,14Z)) (SMP32412); De Novo Triacylglycerol Biosynthesis TG(14:0/14:1(9Z)/20:4(5Z,8Z,11Z,14Z)) (SMP16400); De Novo Triacylglycerol Biosynthesis TG(14:0/14:1(9Z)/20:4(8Z,11Z,14Z,17Z)) (SMP16406); De Novo Triacylglycerol Biosynthesis TG(14:0/14:1(9Z)/20:5(5Z,8Z,11Z,14Z,17Z)) (SMP16407); De Novo Triacylglycerol Biosynthesis TG(14:0/14:1(9Z)/22:0) (SMP16388); De Novo Triacylglycerol Biosynthesis TG(14:0/14:1(9Z)/22:1(13Z)) (SMP16396); De Novo Triacylglycerol Biosynthesis TG(14:0/14:1(9Z)/22:2(13Z,16Z)) (SMP16401); De Novo Triacylglycerol Biosynthesis TG(14:0/14:1(9Z)/22:4(7Z,10Z,13Z,16Z)) (SMP16402); De Novo Triacylglycerol Biosynthesis TG(14:0/14:1(9Z)/22:5(4Z,7Z,10Z,13Z,16Z)) (SMP16403); De Novo Triacylglycerol Biosynthesis TG(14:0/14:1(9Z)/22:5(7Z,10Z,13Z,16Z,19Z)) (SMP16408); De Novo Triacylglycerol Biosynthesis TG(14:0/14:1(9Z)/22:6(4Z,7Z,10Z,13Z,16Z,19Z)) (SMP16409); De Novo Triacylglycerol Biosynthesis TG(14:0/14:1(9Z)/24:0) (SMP16389); De Novo Triacylglycerol Biosynthesis TG(14:0/14:1(9Z)/24:1(15Z)) (SMP16397); De Novo Triacylglycerol Biosynthesis TG(14:0/15:0/14:0) (SMP16221); De Novo Triacylglycerol Biosynthesis TG(14:0/15:0/14:1(9Z)) (SMP16228); De Novo Triacylglycerol Biosynthesis TG(14:0/15:0/15:0) (SMP16222); De Novo Triacylglycerol Biosynthesis TG(14:0/15:0/16:0) (SMP16223); De Novo Triacylglycerol Biosynthesis TG(14:0/15:0/16:1(9Z)) (SMP16229); De Novo Triacylglycerol Biosynthesis TG(14:0/15:0/18:0) (SMP16224); De Novo Triacylglycerol Biosynthesis TG(14:0/15:0/18:1(11Z)) (SMP16230); De Novo Triacylglycerol Biosynthesis TG(14:0/15:0/18:1(9Z)) (SMP16231); De Novo Triacylglycerol Biosynthesis TG(14:0/15:0/18:2(9Z,12Z)) (SMP16236); De Novo Triacylglycerol Biosynthesis TG(14:0/15:0/18:3(6Z,9Z,12Z)) (SMP16237); De Novo Triacylglycerol Biosynthesis TG(14:0/15:0/18:3(9Z,12Z,15Z)) (SMP16242); De Novo Triacylglycerol Biosynthesis TG(14:0/15:0/18:4(6Z,9Z,12Z,15Z)) (SMP16243); De Novo Triacylglycerol Biosynthesis TG(14:0/15:0/20:0) (SMP16225); De Novo Triacylglycerol Biosynthesis TG(14:0/15:0/20:1(11Z)) (SMP16232); De Novo Triacylglycerol Biosynthesis TG(14:0/15:0/20:2(11Z,14Z)) (SMP32413); De Novo Triacylglycerol Biosynthesis TG(14:0/15:0/20:3(5Z,8Z,11Z)) (SMP16233); De Novo Triacylglycerol Biosynthesis TG(14:0/15:0/20:3(8Z,11Z,14Z)) (SMP32414); De Novo Triacylglycerol Biosynthesis TG(14:0/15:0/20:4(5Z,8Z,11Z,14Z)) (SMP16238); De Novo Triacylglycerol Biosynthesis TG(14:0/15:0/20:4(8Z,11Z,14Z,17Z)) (SMP16244); De Novo Triacylglycerol Biosynthesis TG(14:0/15:0/20:5(5Z,8Z,11Z,14Z,17Z)) (SMP16245); De Novo Triacylglycerol Biosynthesis TG(14:0/15:0/22:0) (SMP16226); De Novo Triacylglycerol Biosynthesis TG(14:0/15:0/22:1(13Z)) (SMP16234); De Novo Triacylglycerol Biosynthesis TG(14:0/15:0/22:2(13Z,16Z)) (SMP16239); De Novo Triacylglycerol Biosynthesis TG(14:0/15:0/22:4(7Z,10Z,13Z,16Z)) (SMP16240); De Novo Triacylglycerol Biosynthesis TG(14:0/15:0/22:5(4Z,7Z,10Z,13Z,16Z)) (SMP16241); De Novo Triacylglycerol Biosynthesis TG(14:0/15:0/22:5(7Z,10Z,13Z,16Z,19Z)) (SMP16246); De Novo Triacylglycerol Biosynthesis TG(14:0/15:0/22:6(4Z,7Z,10Z,13Z,16Z,19Z)) (SMP16247); De Novo Triacylglycerol Biosynthesis TG(14:0/15:0/24:0) (SMP16227); De Novo Triacylglycerol Biosynthesis TG(14:0/15:0/24:1(15Z)) (SMP16235); De Novo Triacylglycerol Biosynthesis TG(14:0/16:0/14:0) (SMP16248); De Novo Triacylglycerol Biosynthesis TG(14:0/16:0/14:1(9Z)) (SMP16255); De Novo Triacylglycerol Biosynthesis TG(14:0/16:0/15:0) (SMP16249); De Novo Triacylglycerol Biosynthesis TG(14:0/16:0/16:0) (SMP16250); De Novo Triacylglycerol Biosynthesis TG(14:0/16:0/16:1(9Z)) (SMP16256); De Novo Triacylglycerol Biosynthesis TG(14:0/16:0/18:0) (SMP16251); De Novo Triacylglycerol Biosynthesis TG(14:0/16:0/18:1(11Z)) (SMP16257); De Novo Triacylglycerol Biosynthesis TG(14:0/16:0/18:1(9Z)) (SMP16258); De Novo Triacylglycerol Biosynthesis TG(14:0/16:0/18:2(9Z,12Z)) (SMP16263); De Novo Triacylglycerol Biosynthesis TG(14:0/16:0/18:3(6Z,9Z,12Z)) (SMP16264); De Novo Triacylglycerol Biosynthesis TG(14:0/16:0/18:3(9Z,12Z,15Z)) (SMP16269); De Novo Triacylglycerol Biosynthesis TG(14:0/16:0/18:4(6Z,9Z,12Z,15Z)) (SMP16270); De Novo Triacylglycerol Biosynthesis TG(14:0/16:0/20:0) (SMP16252); De Novo Triacylglycerol Biosynthesis TG(14:0/16:0/20:1(11Z)) (SMP16259); De Novo Triacylglycerol Biosynthesis TG(14:0/16:0/20:2(11Z,14Z)) (SMP32415); De Novo Triacylglycerol Biosynthesis TG(14:0/16:0/20:3(5Z,8Z,11Z)) (SMP16260); De Novo Triacylglycerol Biosynthesis TG(14:0/16:0/20:3(8Z,11Z,14Z)) (SMP32416); De Novo Triacylglycerol Biosynthesis TG(14:0/16:0/20:4(5Z,8Z,11Z,14Z)) (SMP16265); De Novo Triacylglycerol Biosynthesis TG(14:0/16:0/20:4(8Z,11Z,14Z,17Z)) (SMP16271); De Novo Triacylglycerol Biosynthesis TG(14:0/16:0/20:5(5Z,8Z,11Z,14Z,17Z)) (SMP16272); De Novo Triacylglycerol Biosynthesis TG(14:0/16:0/22:0) (SMP16253); De Novo Triacylglycerol Biosynthesis TG(14:0/16:0/22:1(13Z)) (SMP16261); De Novo Triacylglycerol Biosynthesis TG(14:0/16:0/22:2(13Z,16Z)) (SMP16266); De Novo Triacylglycerol Biosynthesis TG(14:0/16:0/22:4(7Z,10Z,13Z,16Z)) (SMP16267); De Novo Triacylglycerol Biosynthesis TG(14:0/16:0/22:5(4Z,7Z,10Z,13Z,16Z)) (SMP16268); De Novo Triacylglycerol Biosynthesis TG(14:0/16:0/22:5(7Z,10Z,13Z,16Z,19Z)) (SMP16273); De Novo Triacylglycerol Biosynthesis TG(14:0/16:0/22:6(4Z,7Z,10Z,13Z,16Z,19Z)) (SMP16274); De Novo Triacylglycerol Biosynthesis TG(14:0/16:0/24:0) (SMP16254); De Novo Triacylglycerol Biosynthesis TG(14:0/16:0/24:1(15Z)) (SMP16262); De Novo Triacylglycerol Biosynthesis TG(14:0/16:1(9Z)/14:0) (SMP16410); De Novo Triacylglycerol Biosynthesis TG(14:0/16:1(9Z)/14:1(9Z)) (SMP16417); De Novo Triacylglycerol Biosynthesis TG(14:0/16:1(9Z)/15:0) (SMP16411); De Novo Triacylglycerol Biosynthesis TG(14:0/16:1(9Z)/16:0) (SMP16412); De Novo Triacylglycerol Biosynthesis TG(14:0/16:1(9Z)/16:1(9Z)) (SMP16418); De Novo Triacylglycerol Biosynthesis TG(14:0/16:1(9Z)/18:0) (SMP16413); De Novo Triacylglycerol Biosynthesis TG(14:0/16:1(9Z)/18:1(11Z)) (SMP16419); De Novo Triacylglycerol Biosynthesis TG(14:0/16:1(9Z)/18:1(9Z)) (SMP16420); De Novo Triacylglycerol Biosynthesis TG(14:0/16:1(9Z)/18:2(9Z,12Z)) (SMP16425); De Novo Triacylglycerol Biosynthesis TG(14:0/16:1(9Z)/18:3(6Z,9Z,12Z)) (SMP16426); De Novo Triacylglycerol Biosynthesis TG(14:0/16:1(9Z)/18:3(9Z,12Z,15Z)) (SMP16431); De Novo Triacylglycerol Biosynthesis TG(14:0/16:1(9Z)/18:4(6Z,9Z,12Z,15Z)) (SMP16432); De Novo Triacylglycerol Biosynthesis TG(14:0/16:1(9Z)/20:0) (SMP16414); De Novo Triacylglycerol Biosynthesis TG(14:0/16:1(9Z)/20:1(11Z)) (SMP16421); De Novo Triacylglycerol Biosynthesis TG(14:0/16:1(9Z)/20:2(11Z,14Z)) (SMP32417); De Novo Triacylglycerol Biosynthesis TG(14:0/16:1(9Z)/20:3(5Z,8Z,11Z)) (SMP16422); De Novo Triacylglycerol Biosynthesis TG(14:0/16:1(9Z)/20:3(8Z,11Z,14Z)) (SMP32418); De Novo Triacylglycerol Biosynthesis TG(14:0/16:1(9Z)/20:4(5Z,8Z,11Z,14Z)) (SMP16427); De Novo Triacylglycerol Biosynthesis TG(14:0/16:1(9Z)/20:4(8Z,11Z,14Z,17Z)) (SMP16433); De Novo Triacylglycerol Biosynthesis TG(14:0/16:1(9Z)/20:5(5Z,8Z,11Z,14Z,17Z)) (SMP16434); De Novo Triacylglycerol Biosynthesis TG(14:0/16:1(9Z)/22:0) (SMP16415); De Novo Triacylglycerol Biosynthesis TG(14:0/16:1(9Z)/22:1(13Z)) (SMP16423); De Novo Triacylglycerol Biosynthesis TG(14:0/16:1(9Z)/22:2(13Z,16Z)) (SMP16428); De Novo Triacylglycerol Biosynthesis TG(14:0/16:1(9Z)/22:4(7Z,10Z,13Z,16Z)) (SMP16429); De Novo Triacylglycerol Biosynthesis TG(14:0/16:1(9Z)/22:5(4Z,7Z,10Z,13Z,16Z)) (SMP16430); De Novo Triacylglycerol Biosynthesis TG(14:0/16:1(9Z)/22:5(7Z,10Z,13Z,16Z,19Z)) (SMP16435); De Novo Triacylglycerol Biosynthesis TG(14:0/16:1(9Z)/22:6(4Z,7Z,10Z,13Z,16Z,19Z)) (SMP16436); De Novo Triacylglycerol Biosynthesis TG(14:0/16:1(9Z)/24:0) (SMP16416); De Novo Triacylglycerol Biosynthesis TG(14:0/16:1(9Z)/24:1(15Z)) (SMP16424); De Novo Triacylglycerol Biosynthesis TG(14:0/18:0/14:0) (SMP16275); De Novo Triacylglycerol Biosynthesis TG(14:0/18:0/14:1(9Z)) (SMP16282); De Novo Triacylglycerol Biosynthesis TG(14:0/18:0/15:0) (SMP16276); De Novo Triacylglycerol Biosynthesis TG(14:0/18:0/16:0) (SMP16277); De Novo Triacylglycerol Biosynthesis TG(14:0/18:0/16:1(9Z)) (SMP16283); De Novo Triacylglycerol Biosynthesis TG(14:0/18:0/18:0) (SMP16278); De Novo Triacylglycerol Biosynthesis TG(14:0/18:0/18:1(11Z)) (SMP16284); De Novo Triacylglycerol Biosynthesis TG(14:0/18:0/18:1(9Z)) (SMP16285); De Novo Triacylglycerol Biosynthesis TG(14:0/18:0/18:2(9Z,12Z)) (SMP16290); De Novo Triacylglycerol Biosynthesis TG(14:0/18:0/18:3(6Z,9Z,12Z)) (SMP16291); De Novo Triacylglycerol Biosynthesis TG(14:0/18:0/18:3(9Z,12Z,15Z)) (SMP16296); De Novo Triacylglycerol Biosynthesis TG(14:0/18:0/18:4(6Z,9Z,12Z,15Z)) (SMP16297); De Novo Triacylglycerol Biosynthesis TG(14:0/18:0/20:0) (SMP16279); De Novo Triacylglycerol Biosynthesis TG(14:0/18:0/20:1(11Z)) (SMP16286); De Novo Triacylglycerol Biosynthesis TG(14:0/18:0/20:2(11Z,14Z)) (SMP32419); De Novo Triacylglycerol Biosynthesis TG(14:0/18:0/20:3(5Z,8Z,11Z)) (SMP16287); De Novo Triacylglycerol Biosynthesis TG(14:0/18:0/20:3(8Z,11Z,14Z)) (SMP32420); De Novo Triacylglycerol Biosynthesis TG(14:0/18:0/20:4(5Z,8Z,11Z,14Z)) (SMP16292); De Novo Triacylglycerol Biosynthesis TG(14:0/18:0/20:4(8Z,11Z,14Z,17Z)) (SMP16298); De Novo Triacylglycerol Biosynthesis TG(14:0/18:0/20:5(5Z,8Z,11Z,14Z,17Z)) (SMP16299); De Novo Triacylglycerol Biosynthesis TG(14:0/18:0/22:0) (SMP16280); De Novo Triacylglycerol Biosynthesis TG(14:0/18:0/22:1(13Z)) (SMP16288); De Novo Triacylglycerol Biosynthesis TG(14:0/18:0/22:2(13Z,16Z)) (SMP16293); De Novo Triacylglycerol Biosynthesis TG(14:0/18:0/22:4(7Z,10Z,13Z,16Z)) (SMP16294); De Novo Triacylglycerol Biosynthesis TG(14:0/18:0/22:5(4Z,7Z,10Z,13Z,16Z)) (SMP16295); De Novo Triacylglycerol Biosynthesis TG(14:0/18:0/22:5(7Z,10Z,13Z,16Z,19Z)) (SMP16300)